plasmalogen biosynthesis I (aerobic) in Phenylobacterium zucineum
Subsystem of Phenylobacterium-zucineum (paromita98/RECONSTRUCTION-OF-GENOME-SCALE-METABOLIC-MODEL), a genome-scale metabolic model of Phenylobacterium zucineum. It holds 17 reactions.

- Acyl-CoA + 2-Acyl-sn-glycerol 3-phosphate => H+ + CoA + 1,2-diacyl-sn-glycerol 3-phosphate in the cytosol. Acyl-CoA:2-acyl-sn-glycerol-3-phosphate O-acyltransferase (EC 2.3.1.51), no gene assigned.
- H+ + Dodecanoyl-ACP + 1-dodecanoyl-sn-glycerol 3-phosphate => ACP + 1,2-didodecanoyl-sn-glycerol 3-phosphate in the cytosol. 1-tetradecanoyl-sn-glycerol 3-phosphate O-acyltransferase (n-C12:0) (EC 2.3.1.51), no gene assigned.
- H+ + Myristoyl-ACP + 1-tetradecanoyl-sn-glycerol 3-phosphate <=> ACP + 1,2-ditetradecanoyl-sn-glycerol 3-phosphate in the cytosol. 1-tetradecanoyl-sn-glycerol 3-phosphate O-acyltransferase (n-C14:0) (EC 2.3.1.51), no gene assigned.
- Tetradecenoyl-ACP + 1-tetradec-7-enoyl-sn-glycerol 3-phosphate => ACP + 1,2-ditetradec-7-enoyl-sn-glycerol 3-phosphate in the cytosol. 1-tetradec-7-enoyl-sn-glycerol 3-phosphate O-acyltransferase (n-C14:1) (EC 2.3.1.51), no gene assigned.
- Palmitoyl-ACP + 1-hexadecanoyl-sn-glycerol 3-phosphate => ACP + 1,2-dihexadecanoyl-sn-glycerol 3-phosphate in the cytosol. 1-hexadecanoyl-sn-glycerol 3-phosphate O-acyltransferase (n-C16:0) (EC 2.3.1.51), no gene assigned.
- Hexadecenoyl-ACP + 1-hexadec-9-enoyl-sn-glycerol 3-phosphate => ACP + 1,2-dihexadec-9-enoyl-sn-glycerol 3-phosphate in the cytosol. 1-hexadec-7-enoyl-sn-glycerol 3-phosphate O-acyltransferase (n-C16:1) (EC 2.3.1.51), no gene assigned.
- H+ + Octadecanoyl-ACP + 1-octadecanoyl-sn-glycerol 3-phosphate => ACP + 1,2-dioctadecanoyl-sn-glycerol 3-phosphate in the cytosol. 1-octadecanoyl-sn-glycerol 3-phosphate O-acyltransferase (n-C18:0) (EC 2.3.1.51), no gene assigned.
- Octadecenoyl-ACP + 1-octadec-11-enoyl-sn-glycerol 3-phosphate => ACP + 1,2-dioctadec-11-enoyl-sn-glycerol 3-phosphate in the cytosol. 1-octadec-7-enoyl-sn-glycerol 3-phosphate O-acyltransferase (n-C18:1) (EC 2.3.1.51), no gene assigned.
- Palmitoyl-CoA + 1-hexadecanoyl-sn-glycerol 3-phosphate => CoA + 1,2-dihexadecanoyl-sn-glycerol 3-phosphate in the cytosol. palmitoyl-1-acylglycerol-3-phosphate O-acyltransferase (EC 2.3.1.51), no gene assigned.
- H+ + Myristoyl-CoA + 1-tetradecanoyl-sn-glycerol 3-phosphate => CoA + 1,2-ditetradecanoyl-sn-glycerol 3-phosphate in the cytosol. myristoyl-1-acylglycerol-3-phosphate O-acyltransferase (EC 2.3.1.51), no gene assigned.
- H+ + strcoa + 1-octadecanoyl-sn-glycerol 3-phosphate => CoA + 1,2-dioctadecanoyl-sn-glycerol 3-phosphate in the cytosol. stearoyl-1-acylglycerol-3-phosphate O-acyltransferase (EC 2.3.1.51), no gene assigned.
- fa11coa + 1-isoheptadecanoyl-sn-glycerol 3-phosphate => H+ + CoA + 1,2-diisoheptadecanoyl-sn-glycerol 3-phosphate in the cytosol. isoheptadecanoyl-1-acylglycerol-3-phosphate O-acyltransferase (EC 2.3.1.51), no gene assigned.
- fa12coa + 1-anteisoheptadecanoyl-sn-glycerol 3-phosphate => H+ + CoA + 1,2-dianteisoheptadecanoyl-sn-glycerol 3-phosphate in the cytosol. anteisoheptadecanoyl-1-acylglycerol-3-phosphate O-acyltransferase (EC 2.3.1.51), no gene assigned.
- fa1coa + 1-isotetradecanoyl-sn-glycerol 3-phosphate => H+ + CoA + 1,2-diisotetradecanoyl-sn-glycerol 3-phosphate in the cytosol. isotetradecanoyl-1-acylglycerol-3-phosphate O-acyltransferase (EC 2.3.1.51), no gene assigned.
- fa3coa + 1-isopentadecanoyl-sn-glycerol 3-phosphate => H+ + CoA + 1,2-diisopentadecanoyl-sn-glycerol 3-phosphate in the cytosol. isopentadecanoyl-1-acylglycerol-3-phosphate O-acyltransferase (EC 2.3.1.51), no gene assigned.
- fa4coa + 1-anteisopentadecanoyl-sn-glycerol 3-phosphate => H+ + CoA + 1,2-dianteisopentadecanoyl-sn-glycerol 3-phosphate in the cytosol. anteisopentadecanoyl-1-acylglycerol-3-phosphate O-acyltransferase (EC 2.3.1.51), no gene assigned.
- fa6coa + 1-isohexadecanoyl-sn-glycerol 3-phosphate => H+ + CoA + 1,2-diisohexadecanoyl-sn-glycerol 3-phosphate in the cytosol. isohexadecanoyl-1-acylglycerol-3-phosphate O-acyltransferase (EC 2.3.1.51), no gene assigned.